One subsystem of AGORA 1.03 Bacillus sonorensis L12, a genome-scale metabolic model of Bacillus sonorensis L12: 6 reactions and 5 genes.

- ATP + H+ + propionate → Propinol adenylate + Diphosphate in the cytosol. Propanoate:CoA ligase (AMP-forming) irreversible, encoded by g.31657.CDS.2862.
- Propinol adenylate + CoA ⇌ AMP + H+ + Propanoyl-CoA in the cytosol. Propinol Adenylate:Coa Ligase (AMP-Forming) Ec:6.2.1.17 Ec:6.2.1.1, encoded by g.31657.CDS.2862.
- D-Glyceraldehyde + H2O + NAD+ ⇌ D-glycerate + 2 H+ + NADH in the cytosol. D-Glyceraldehyde:NAD+ Oxidoreductase Ec:1.2.1.3, encoded by g.31657.CDS.1804 or g.31657.CDS.507.
- ATP + D-glycerate → 3-Phospho-D-glycerate + ADP + H+ in the cytosol. ATP:(R)-Glycerate 3-Phosphotransferase Ec:2.7.1.31, encoded by g.31657.CDS.4204.
- Isocitrate + NADP+ ⇌ oxalatosuccinate(3-) + H+ + NADPH in the cytosol. Isocitrate:NADP+ Oxidoreductase (Decarboxylating) Ec:1.1.1.42, encoded by g.31657.CDS.2753.
- oxalatosuccinate(3-) + H+ → 2-Oxoglutarate + CO2 in the cytosol. Oxalosuccinate:NADP+ Oxidoreductase (Decarboxylating) Ec:1.1.1.42, encoded by g.31657.CDS.2753.

Subsystem: Unassigned